One subsystem of . (ModelSEED/MicrobiomeNotebooks), a genome-scale metabolic model of [Eubacterium] siraeum DSM 15702: 4 reactions and 2 genes.
The model file names no subsystems; reactions are grouped by the subsystem or pathway that their identifiers have in BiGG, VMH, KEGG or MetaCyc, so a group may be only a fragment of its pathway.

1. Propanoyl-CoA:carbon-dioxide ligase (ADP-forming), EC 6.4.1.3
   ATP + Propionyl-CoA + H2CO3 -> ADP + Phosphate + H+ + D-methylmalonyl-CoA  (cytosol)
   Genes: EIBLKL_04030

2. L-Isoleucine:2-oxoglutarate aminotransferase, EC 2.6.1.42
   2-Oxoglutarate + L-Isoleucine <-> L-Glutamate + 3MOP  (cytosol)
   Genes: EIBLKL_10630

3. L-Valine:2-oxoglutarate aminotransferase, EC 2.6.1.42, 2.6.1.6
   2-Oxoglutarate + L-Valine <-> L-Glutamate + 3-Methyl-2-oxobutanoate  (cytosol)
   Genes: EIBLKL_10630

4. L-Leucine:2-oxoglutarate aminotransferase, EC 2.6.1.42, 2.6.1.6, 2.6.1.67
   2-Oxoglutarate + L-Leucine <-> L-Glutamate + 4MOP  (cytosol)
   Genes: EIBLKL_10630

Subsystem: Valine, leucine and isoleucine degradation